One subsystem of Phenylobacterium-zucineum (paromita98/RECONSTRUCTION-OF-GENOME-SCALE-METABOLIC-MODEL), a genome-scale metabolic model of Phenylobacterium zucineum: 24 reactions and 7 genes.

- H2O + NADP + 2,5-Dioxopentanoate ⇌ 2 H+ + 2-Oxoglutarate + NADPH in the cytosol. 2,5-dioxopentanoate:NADP+ 5-oxidoreductase (EC 1.2.1.3, 1.1.1.70), encoded by NC_011144_1_1133377_1131989 or NC_011144_1_1842043_1843404 or NC_011144_1_2233759_2232326 or NC_011144_1_2827533_2826115 or NC_011144_1_3263137_3261725.
- H2O + NAD + Acetaldehyde → 2 H+ + NADH + Acetate in the cytosol. Acetaldehyde:NAD+ oxidoreductase (EC 1.2.1.3, 1.1.1.70), encoded by NC_011144_1_1133377_1131989 or NC_011144_1_1842034_1843413 or NC_011144_1_2233684_2232263 or NC_011144_1_2827533_2826115 or NC_011144_1_3263137_3261725.
- 2 H+ + NADH + beta-Alanine ⇌ H2O + NAD + 3-Aminopropanal in the cytosol. 3-aminopropanal:NAD+ oxidoreductase (EC 1.2.1.3, 1.1.1.70), encoded by NC_011144_1_1133377_1131989 or NC_011144_1_1842034_1843413 or NC_011144_1_2233684_2232263 or NC_011144_1_2827533_2826115 or NC_011144_1_3263137_3261725.
- H2O + NAD + D-Glyceraldehyde → 2 H+ + NADH + Glycerate in the cytosol. D-Glyceraldehyde:NAD+ oxidoreductase (EC 1.2.1.3, 1.1.1.70), encoded by NC_011144_1_1133377_1131989 or NC_011144_1_1842043_1843404 or NC_011144_1_2233759_2232326 or NC_011144_1_2827533_2826115 or NC_011144_1_3263137_3261725.
- H2O + NADP + 4-Aminobutanal → 2 H+ + NADPH + GABA in the cytosol. 4-Aminobutyraldehyde:NAD+ oxidoreductase (EC 1.2.1.3, 1.1.1.70), encoded by NC_011144_1_1133377_1131989 or NC_011144_1_1842043_1843404 or NC_011144_1_2233759_2232326 or NC_011144_1_2827533_2826115 or NC_011144_1_3263137_3261725.
- H2O + NAD + 4-Aminobutanal → 2 H+ + NADH + GABA in the cytosol. 4-aminobutanal:NAD+ 1-oxidoreductase (EC 1.2.1.3, 1.1.1.70), encoded by NC_011144_1_1133377_1131989 or NC_011144_1_1842043_1843404 or NC_011144_1_2233759_2232326 or NC_011144_1_2827533_2826115 or NC_011144_1_3263137_3261725.
- H2O + NAD + Indoleacetaldehyde ⇌ 2 H+ + NADH + Indoleacetate in the cytosol. Indole-3-acetaldehyde:NAD+ oxidoreductase (EC 1.2.1.3, 1.1.1.70), encoded by NC_011144_1_1133377_1131989 or NC_011144_1_1842043_1843404 or NC_011144_1_2233759_2232326 or NC_011144_1_2827533_2826115 or NC_011144_1_3263137_3261725.
- H2O + NAD + 2-Propyn-1-al ⇌ 2 H+ + NADH + Propynoate in the cytosol. 2-Propyn-1-al:NAD+ oxidoreductase (EC 1.2.1.3, 1.1.1.70), encoded by NC_011144_1_1133377_1131989 or NC_011144_1_1842043_1843404 or NC_011144_1_2233759_2232326 or NC_011144_1_2827533_2826115 or NC_011144_1_3263137_3261725.
- 2 H2O + NAD + Glucurone → 3 H+ + NADH + D-Glucarate in the cytosol. D-Glucuronolactone:NAD+ oxidoreductase (EC 1.2.1.3, 1.1.1.70), encoded by NC_011144_1_1133377_1131989 or NC_011144_1_1842043_1843404 or NC_011144_1_2233759_2232326 or NC_011144_1_2827533_2826115 or NC_011144_1_3263137_3261725.
- H2O + NAD + 4-Trimethylammoniobutanal ⇌ 2 H+ + NADH + gamma-butyrobetaine in the cytosol. 4-Trimethylammoniobutanal:NAD+ 1-oxidoreductase (EC 1.2.1.3, 1.1.1.70), encoded by NC_011144_1_1133377_1131989 or NC_011144_1_1842043_1843404 or NC_011144_1_2233759_2232326 or NC_011144_1_2827533_2826115 or NC_011144_1_3263137_3261725.
- H2O + NAD + Protocatechuatealdehyde ⇌ 2 H+ + NADH + Homoprotocatechuate in the cytosol. 3,4-Dihydroxyphenylacetaldehyde:NAD+ oxidoreductase (EC 1.2.1.3, 1.1.1.70), encoded by NC_011144_1_1133377_1131989 or NC_011144_1_1842034_1843413 or NC_011144_1_2233684_2232263 or NC_011144_1_2827533_2826115 or NC_011144_1_3263137_3261725.
- H2O + NAD + 3-Oxo-2-methylpropanoate ⇌ 2 H+ + NADH + Methylmalonate in the cytosol. (S)-Methylmalonate semialdehyde:NAD+ oxidoreductase (EC 1.2.1.3, 1.1.1.70), encoded by NC_011144_1_1133377_1131989 or NC_011144_1_1842043_1843404 or NC_011144_1_2233759_2232326 or NC_011144_1_2827533_2826115 or NC_011144_1_3263137_3261725.
- H2O + NAD + Imidazole acetaldehyde ⇌ 2 H+ + NADH + 4-Imidazoleacetate in the cytosol. Imidazole acetaldehyde:NAD+ oxidoreductase (EC 1.2.1.3, 1.1.1.70), encoded by NC_011144_1_1133377_1131989 or NC_011144_1_1842043_1843404 or NC_011144_1_2233759_2232326 or NC_011144_1_2827533_2826115 or NC_011144_1_3263137_3261725.
- H2O + NAD + 3alpha,7alpha-Dihydroxy-5beta-cholestan-26-al ⇌ 2 H+ + NADH + 3alpha,7alpha-Dihydroxy-5beta-cholestanate in the cytosol. 3alpha,7alpha-Dihydroxy-5beta-cholestan-26-al:NAD+ oxidoreductase (EC 1.2.1.3, 1.1.1.70), encoded by NC_011144_1_1133377_1131989 or NC_011144_1_1842043_1843404 or NC_011144_1_2233759_2232326 or NC_011144_1_2827533_2826115 or NC_011144_1_3263137_3261725.
- H2O + NAD + 3,4-Dihydroxymandelaldehyde ⇌ 2 H+ + NADH + Dihydroxymandelic acid in the cytosol. 3,4-Dihydroxymandelaldehyde:NAD+ oxidoreductase (EC 1.2.1.3, 1.1.1.70), encoded by NC_011144_1_1133377_1131989 or NC_011144_1_1842034_1843413 or NC_011144_1_2233684_2232263 or NC_011144_1_2827533_2826115 or NC_011144_1_3263137_3261725.
- H2O + NAD + 3-Methoxy-4-hydroxyphenylglycolaldehyde ⇌ 2 H+ + NADH + Vanillylmandelic acid in the cytosol. 3-Methoxy-4-hydroxyphenylglycolaldehyde:NAD+ oxidoreductase (EC 1.2.1.3, 1.1.1.70), encoded by NC_011144_1_1133377_1131989 or NC_011144_1_1842034_1843413 or NC_011144_1_2233684_2232263 or NC_011144_1_2827533_2826115 or NC_011144_1_3263137_3261725.
- H2O + NAD + 5-Hydroxyindoleacetaldehyde ⇌ 2 H+ + NADH + 5-Hydroxyindoleacetate in the cytosol. 5-Hydroxyindoleacetaldehyde:NAD+ oxidoreductase (EC 1.2.1.3, 1.1.1.70), encoded by NC_011144_1_1133377_1131989 or NC_011144_1_1842043_1843404 or NC_011144_1_2233759_2232326 or NC_011144_1_2827533_2826115 or NC_011144_1_3263137_3261725.
- H2O + NAD + N4-Acetylaminobutanal ⇌ 2 H+ + NADH + 4-Acetamidobutanoate in the cytosol. N4-Acetylaminobutanal:NAD+ oxidoreductase (EC 1.2.1.3, 1.1.1.70), encoded by NC_011144_1_1133377_1131989 or NC_011144_1_1842043_1843404 or NC_011144_1_2233759_2232326 or NC_011144_1_2827533_2826115 or NC_011144_1_3263137_3261725.
- H2O + NAD + 2-Chloroethanal ⇌ 2 H+ + NADH + Chloroacetic acid in the cytosol. Chloroacetaldehyde:NAD+ oxidoreductase (EC 1.2.1.3, 1.1.1.70), encoded by NC_011144_1_1133377_1131989 or NC_011144_1_1842043_1843404 or NC_011144_1_2233759_2232326 or NC_011144_1_2827533_2826115 or NC_011144_1_3263137_3261725.
- Pyruvate + Taurine ⇌ L-Alanine + Sulfoacetaldehyde in the cytosol. taurine:pyruvate aminotransferase (EC 2.6.1.77), no gene assigned.
- H2O + NAD + Perillaldehyde ⇌ 2 H+ + NADH + Perillic acid in the cytosol. Aldehyde:NAD+ oxidoreductase (EC 1.2.1.3, 1.1.1.70), encoded by NC_011144_1_1133377_1131989 or NC_011144_1_1842043_1843404 or NC_011144_1_2233759_2232326 or NC_011144_1_2827533_2826115 or NC_011144_1_3263137_3261725.
- H2O + NAD + octanal ⇌ 2 H+ + NADH + octanoate in the cytosol. 1-octanal dehydrogenase (NAD+) (EC 1.2.1.3, 1.1.1.70), encoded by NC_011144_1_1133377_1131989 or NC_011144_1_1842043_1843404 or NC_011144_1_2233759_2232326 or NC_011144_1_2827533_2826115 or NC_011144_1_3263137_3261725.
- H2O + NAD + 1-Octanal ⇌ 2 H+ + NADH + octanoate in the cytosol. fatty aldehyde dehydrogenase (EC 1.2.1.3, 1.1.1.70), encoded by NC_011144_1_1133377_1131989 or NC_011144_1_1842043_1843404 or NC_011144_1_2233759_2232326 or NC_011144_1_2827533_2826115 or NC_011144_1_3263137_3261725.
- H2O + NAD + 3-Butyn-1-al ⇌ 2 H+ + NADH + 3-Butynoate in the cytosol. 3-Butyn-1-al:NAD+ oxidoreductase (EC 1.2.1.3, 1.1.1.70), encoded by NC_011144_1_1133377_1131989 or NC_011144_1_1842043_1843404 or NC_011144_1_2233759_2232326 or NC_011144_1_2827533_2826115 or NC_011144_1_3263137_3261725.

Subsystem: hypotaurine degradation